One subsystem of AGORA 1.03 Prevotella intermedia ATCC 25611 = DSM 20706, a genome-scale metabolic model of Prevotella intermedia ATCC 25611 = DSM 20706: 8 reactions and 5 genes.

reaction | equation | compartment | EC | gene rule | PMID
S-adenosylhomocysteine nucleosidase reversible | S-Adenosyl-L-homocysteine + H2O <=> Adenine + S-Ribosyl-L-homocysteine | cytosol | 3.2.2.9 | g.207239.CDS.906 and g.207239.CDS.906 | -
ribosylhomocysteinase | H2O + S-Ribosyl-L-homocysteine => L-homocysteine + D-ribose | cytosol | - | - | -
Cystathionine Beta-Synthase | L-homocysteine + L-serine => L-cystathionine + H2O | cytosol | 4.2.1.22 | - | -
Cystathionine G-Lyase | L-cystathionine + H2O => 2-Oxobutanoate + L-cysteine + Ammonium | cytosol | 4.4.1.1 | - | -
S-ribosylhomocysteine cleavage enzyme | S-Ribosyl-L-homocysteine => 4,5-dihydroxy-2,3-pentanedione + L-homocysteine | cytosol | 4.4.1.21 | g.207239.CDS.762 | -
Methionine Adenosyltransferase | ATP + H2O + L-methionine => S-Adenosyl-L-methionine + phosphate + Diphosphate | cytosol | 2.5.1.6 | g.207239.CDS.1084 | -
Serine acetyltransferase (EC 2.3.1.30) | Acetyl-CoA + L-serine => O-Acetyl-L-serine + CoA | cytosol | - | g.207239.CDS.760 | -
L-Serine Ammonia-Lyase Ec:4.3.1.17 | L-serine => Ammonium + pyruvate | cytosol | - | g.207239.CDS.991 | -

Subsystem: Methionine and cysteine metabolism